One subsystem of GCA_006742065.1 (dienerlab/2026_strain_course), a genome-scale metabolic model of an organism or community that the file does not name: 5 reactions and 3 genes.

reaction | equation | compartment | EC | gene rule | PMID
3-hydroxypropanoate:NAD+ oxidoreductase | NAD + Hydracrylic acid <-> H+ + NADH + 3-Oxopropanoate | cytosol | 1.1.1.59 | AP019716_1_3401 | -
3-Oxopropanoate:NAD+ oxidoreductase (decarboxylating, CoA-acetylating) | NAD + CoA + 3-Oxopropanoate -> CO2 + NADH + Acetyl-CoA | cytosol | 1.2.1.18 | AP019716_1_2358 | -
3-Oxopropanoate:NADP+ oxidoreductase (decarboxylating, CoA-acetylating) | NADP + CoA + 3-Oxopropanoate -> CO2 + NADPH + Acetyl-CoA | cytosol | 1.2.1.18 | AP019716_1_2358 | -
3-oxopropanoate:NADP+ oxidoreductase (CoA-malonylating) | NADP + CoA + 3-Oxopropanoate <-> H+ + NADPH + Malonyl-CoA | cytosol | 1.2.1.18 | AP019716_1_2358 | -
3-Hydroxypropionyl-CoA hydro-lyase | 3-Hydroxypropanoyl-CoA <-> H2O + Acrylyl-CoA | cytosol | 4.2.1.116 | AP019716_1_317 | -

Subsystem: acrylate degradation